Murein Biosynthesis in Prevotella maculosa DSM 19339 JCM 15638
Subsystem of EMBL GEMs Prevotella maculosa DSM 19339 JCM 15638, a genome-scale metabolic model of Prevotella maculosa DSM 19339 JCM 15638. It holds 12 reactions and 7 genes.
The model file names no subsystems; reactions are grouped by the subsystem or pathway that their identifiers have in BiGG, VMH, KEGG or MetaCyc, so a group may be only a fragment of its pathway.

1. N-Acetylneuraminate pyruvate-lyase, EC 2.5.1.56
   N-Acetyl-D-mannosamine + H2O + Phosphoenolpyruvate => N-Acetylneuraminate + Phosphate  (cytosol)
   Genes: WP_026356216.1

2. Murein D,D-carboxypeptidase (murein5p3p) (periplasm), EC 3.4.16.4
   H2O + Two linked disacharide pentapeptide and tripeptide murein units (uncrosslinked, middle of chain) => D-Alanine + Two linked disacharide tetrapeptide and tripeptide murein units (uncrosslinked, middle of chain)  (periplasm)
   Genes: WP_026356184.1

3. Murein polymerizing transglycosylase
   2 Undecaprenyl-diphospho-N-acetylmuramoyl-(N-acetylglucosamine)-L-ala-D-glu-meso-2,6-diaminopimeloyl-D-ala-D-ala [cytosol] => 2 H+ [cytosol] + 2 Undecaprenyl diphosphate [cytosol] + Two linked disacharide pentapeptide murein units (uncrosslinked, middle of chain) [periplasm]
   Genes: WP_019967282.1 or WP_025829656.1

4. Murein crosslinking transpeptidase 1A:(A2pm->D-ala) (periplasm)
   Two linked disacharide pentapeptide murein units (uncrosslinked, middle of chain) => D-Alanine + Two disacharide linked murein units, pentapeptide crosslinked tetrapeptide (A2pm->D-ala) (middle of chain)  (periplasm)
   Genes: WP_019967282.1 or WP_019967480.1 or WP_019968009.1

5. Murein D,D-carboxypeptidase (murein5px4p) (periplasm), EC 3.4.16.4
   H2O + Two disacharide linked murein units, pentapeptide crosslinked tetrapeptide (A2pm->D-ala) (middle of chain) => D-Alanine + Two disacharide linked murein units, tetrapeptide corsslinked tetrapeptide (A2pm->D-ala) (middle of chain)  (periplasm)
   Genes: WP_026356184.1

6. Murein crosslinking transpeptidase 1B:(A2pm->A2pm) (periplasm)
   Two linked disacharide pentapeptide murein units (uncrosslinked, middle of chain) => D-Alanyl-D-alanine + Two disacharide linked murein units, pentapeptide corsslinked tripeptide (A2pm->A2pm) (middle of chain)  (periplasm)
   Genes: WP_019967282.1 or WP_019967480.1 or WP_019968009.1

7. Murein L,D-carboxypeptidase (murein5px3p) (periplasm), EC 3.4.17.13
   H2O + Two disacharide linked murein units, pentapeptide corsslinked tripeptide (A2pm->A2pm) (middle of chain) => D-Alanyl-D-alanine + Two disacharide linked murein units, tripeptide crosslinked tripeptide (A2pm->A2pm) (middle of chain)  (periplasm)

8. Murein D,D-carboxypeptidase (murein5p5p) (periplasm), EC 3.4.16.4
   H2O + Two linked disacharide pentapeptide murein units (uncrosslinked, middle of chain) => D-Alanine + Two linked disacharide pentapeptide and tetrapeptide murein units (uncrosslinked, middle of chain)  (periplasm)
   Genes: WP_026356184.1

9. Murein D,D-carboxypeptidase (murein5p4p) (periplasm), EC 3.4.16.4
   H2O + Two linked disacharide pentapeptide and tetrapeptide murein units (uncrosslinked, middle of chain) => D-Alanine + Two linked disacharide tetrapeptide murein units (uncrosslinked, middle of chain)  (periplasm)
   Genes: WP_026356184.1

10. Murein polymerizing transglycosylase 2 (three linked units)
   Undecaprenyl-diphospho-N-acetylmuramoyl-(N-acetylglucosamine)-L-ala-D-glu-meso-2,6-diaminopimeloyl-D-ala-D-ala [cytosol] + Two linked disacharide pentapeptide murein units (uncrosslinked, middle of chain) [periplasm] => H+ [cytosol] + Undecaprenyl diphosphate [cytosol] + Three linked disacharide pentapeptide murein units (uncrosslinked, middle of chain) [periplasm]
   Genes: WP_019967282.1 or WP_019967530.1

11. Murein crosslinking transpeptidase 1A:(A2pm->D-ala) (periplasm)
   Three linked disacharide pentapeptide murein units (uncrosslinked, middle of chain) => 2 D-Alanine + Three disacharide linked murein units (pentapeptide crosslinked tetrapeptide (A2pm->D-ala) tetrapeptide corsslinked tetrapeptide (A2pm->D-ala)) (middle of chain)  (periplasm)
   Genes: WP_019967282.1 or WP_019967480.1 or WP_019968009.1

12. Murein D,D-carboxypeptidase (murein5px4px4p) (periplasm), EC 3.4.16.4
   H2O + Three disacharide linked murein units (pentapeptide crosslinked tetrapeptide (A2pm->D-ala) tetrapeptide corsslinked tetrapeptide (A2pm->D-ala)) (middle of chain) => D-Alanine + Three disacharide linked murein units (tetrapeptide crosslinked tetrapeptide (A2pm->D-ala) & tetrapeptide corsslinked tetrapeptide (A2pm->D-ala)) (middle of chain)  (periplasm)
   Genes: WP_026356184.1